# Cyanoamino acid metabolism - Rickettsia rickettsii Sheila Smith
KEGG pathway rri00460
Organism: Rickettsia rickettsii Sheila Smith (Prokaryotes > Bacteria > Alphaproteobacteria > Rickettsia)
Genes are placed on KEGG's reference pathway by orthology. The organism may not use every step.
Class: Metabolism > Metabolism of other amino acids

[Reactions]
  Dhurrin => (S)-4-Hydroxymandelonitrile. Dhurrin + H2O <=> (S)-4-Hydroxymandelonitrile + beta-D-Glucose (R10035, EC 3.2.1.21). Catalysed by beta-glucosidase: A1G_06040.
  Glycine <=> L-Serine. 5,10-Methylenetetrahydrofolate + Glycine + H2O <=> Tetrahydrofolate + L-Serine (R00945, EC 2.1.2.1). Catalysed by glycine hydroxymethyltransferase: glyA (A1G_06305).
  Prunasin => Mandelonitrile. Prunasin + H2O <=> Mandelonitrile + D-Glucose (R02558, EC 3.2.1.21). Catalysed by beta-glucosidase: A1G_06040.
  Amygdalin => Prunasin. Prunasin + D-Glucose <=> Amygdalin + H2O (R02985, EC 3.2.1.21). Catalysed by beta-glucosidase: A1G_06040.
  Lotaustralin => (2R)-2-Hydroxy-2-methylbutanenitrile. Lotaustralin + H2O <=> (2R)-2-Hydroxy-2-methylbutanenitrile + beta-D-Glucose (R10039, EC 3.2.1.21). Catalysed by beta-glucosidase: A1G_06040.
  Linamarin => Acetone cyanohydrin. Linamarin + H2O <=> Acetone cyanohydrin + beta-D-Glucose (R10040, EC 3.2.1.21). Catalysed by beta-glucosidase: A1G_06040.
